One subsystem of blankName (saracardoso/Metabolic_Models), a genome-scale metabolic model of Homo sapiens: 40 reactions and 81 genes.

1. MAR03905, EC 1.1.1.1, 1.1.1.71
   ethanol + NAD+ => acetaldehyde + H+ + NADH  (cytosol)
   Genes: ADHFE1 or ADH6 or PTGR3 or ADH1A or ADH7 or ADH1B or ADH5 or ADH4 or ADH1C
   Evidence: PMID 10868354, 12491384, 12818203, 14674758, 15289102, 15299346, 15327949, 15682493, 15713978 Closed in the default model.

2. MAR04283, EC 1.2.1.5
   acetaldehyde + H2O + NADP+ => acetate + 2 H+ + NADPH  (cytosol)
   Genes: ALDH3B1 or ALDH3A1 or ALDH3B2 or ALDH1A3
   Evidence: PMID 16411662, 2060039, 7779080, 8155713, 8605195, 9228057 Closed in the default model.

3. MAR04097, EC 6.2.1.1
   acetate + ATP + CoA => acetyl-CoA + AMP + PPi  (cytosol)
   Genes: ACSS2
   Evidence: PMID 10843999, 11150295, 2884217, 4737256, 5995

4. MAR04133, EC 6.2.1.1
   acetate + ATP + H+ => acetyl adenylate + PPi  (cytosol)
   Genes: ACSS2
   Evidence: PMID 10843999, 14086739, 238571, 2901103

5. MAR04108, EC 6.2.1.1
   acetyl adenylate + CoA => acetyl-CoA + AMP + H+  (cytosol)
   Genes: ACSS2
   Evidence: PMID 10843999, 14086739, 238571, 2901103

6. MAR03907, EC 1.1.1.2
   ethanol + NADP+ => acetaldehyde + H+ + NADPH  (cytosol)
   Genes: AKR1A1

7. MAR04137, EC 1.2.4.1, 2.3.1.12, 1.8.1.4, 1.2.1.51
   CoA + NAD+ + pyruvate => acetyl-CoA + CO2 + NADH  (mitochondria)
   Genes: DLD and PDHX and (PDHA1 or PDHA2) and DLAT and PDHB
   Evidence: PMID 11079566, 2643922, 8548923, 2249846

8. MAR04281, EC 1.1.1.27
   H+ + NADH + pyruvate <=> L-lactate + NAD+  (peroxisome)
   Genes: LDHB or LDHA or UEVLD or LDHC or LDHAL6A or LDHAL6B
   Evidence: PMID 12042361, 17045662, 7449128, 9927705

9. MAR08357, EC 1.2.1.3
   acetaldehyde + H2O + NAD+ => acetate + 2 H+ + NADH  (mitochondria)
   Genes: ALDH3A2 or ALDH2 or ALDH1B1 or ALDH9A1 or ALDH7A1 Closed in the default model.

10. MAR04099, EC 6.2.1.1
   acetate + ATP + CoA => acetyl-CoA + AMP + PPi  (mitochondria)
   Genes: ACSS3 or ACSS1
   Evidence: PMID 10843999, 11150295, 2884217, 4737256, 5995

11. MAR04360, EC 1.2.1.49
   H2O + methylglyoxal + NADP+ => 2 H+ + NADPH + pyruvate  (cytosol)
   Genes: PTGR3
   Evidence: PMID 20958, 4383524, 4391087, 6014, 7107625, 7107626, 7144586, 7763257, 7993370 Closed in the default model.

12. MAR04388, EC 1.1.1.27
   H+ + NADH + pyruvate => L-lactate + NAD+  (cytosol)
   Genes: LDHB or LDHA or UEVLD or LDHC or LDHAL6A or LDHAL6B
   Evidence: PMID 12042361, 17045662, 7449128, 9927705 Closed in the default model.

13. MAR04363, EC 4.2.1.11
   2-phospho-D-glycerate <=> H2O + PEP  (cytosol)
   Genes: ENO1 or ENO3 or ENO2
   Evidence: PMID 3536714, 7357031

14. MAR04358, EC 2.7.1.40
   ADP + H+ + PEP => ATP + pyruvate  (cytosol)
   Genes: PKM or TMEM54 or PKLR or HCN3
   Evidence: PMID 1009117, 7154942

15. MAR04365, EC 5.4.2.11
   2-phospho-D-glycerate <=> 3-phospho-D-glycerate  (cytosol)
   Genes: PGAM2 or PGAM1 or BPGM or PGAM4
   Evidence: PMID 2840859, 6322090, 9688259

16. MAR04368, EC 2.7.2.3
   1,3-bisphospho-D-glycerate + ADP <=> 3-phospho-D-glycerate + ATP  (cytosol)
   Genes: CRISP3 or PGK1 or MIA3 or PGK2
   Evidence: PMID 367367, 4203909

17. MAR04370, EC 3.6.1.7
   1,3-bisphospho-D-glycerate + H2O => 3-phospho-D-glycerate + H+ + Pi  (cytosol)
   Genes: ACYP1 or ACYP2 Closed in the default model.

18. MAR04371, EC 5.4.2.1, 5.4.2.4
   1,3-bisphospho-D-glycerate => 2,3-bisphospho-D-glycerate + H+  (cytosol)
   Genes: PGAM2 or PGAM1 or BPGM or PGAM4

19. MAR04372, EC 3.1.3.13
   2,3-bisphospho-D-glycerate + H2O => 3-phospho-D-glycerate + Pi  (cytosol)
   Genes: BPGM Closed in the default model.

20. MAR04373, EC 1.2.1.12
   1,3-bisphospho-D-glycerate + H+ + NADH <=> GAP + NAD+ + Pi  (cytosol)
   Genes: GAPDHS or GAPDH
   Evidence: PMID 12027953, 14993695, 3370218, 7144574

21. MAR04375, EC 4.1.2.13
   DHAP + GAP <=> fructose-1,6-bisphosphate  (cytosol)
   Genes: ALDOC or ALDOB or ALDOA or LOC112694756
   Evidence: PMID 10641038, 10797566, 12417303, 12676688, 1392515, 2752067

22. MAR04377, EC 3.1.3.11
   fructose-1,6-bisphosphate + H2O => fructose-6-phosphate + Pi  (cytosol)
   Genes: FBP2 or FBP1
   Evidence: PMID 15295071, 214743, 3032541 Closed in the default model.

23. MAR04379, EC 2.7.1.11
   ATP + fructose-6-phosphate => ADP + fructose-1,6-bisphosphate + H+  (cytosol)
   Genes: PFKP or PFKL or PFKM
   Evidence: PMID 12049998, 5667967

24. MAR04301, EC 2.7.1.11
   fructose-6-phosphate + UTP => fructose-1,6-bisphosphate + H+ + UDP  (cytosol)
   Genes: PFKP or PFKL or PFKM or CFAP410
   Evidence: PMID 11945275, 4276999

25. MAR04381, EC 5.3.1.9
   fructose-6-phosphate <=> glucose-6-phosphate  (cytosol)
   Genes: GPI
   Evidence: PMID 2272676, 2843500

26. MAR04396, EC 5.4.2.2, 5.4.2.5, 5.4.2.6, 5.2.2.2
   glucose-1-phosphate <=> glucose-6-phosphate  (cytosol)
   Genes: PGM1 or PGM5 or PGM2
   Evidence: PMID 600270

27. MAR07748, EC 5.3.1.9
   beta-D-glucose-6-phosphate <=> glucose-6-phosphate  (cytosol)
   Genes: GPI

28. MAR07749, EC 5.3.1.9
   beta-D-glucose-6-phosphate <=> fructose-6-phosphate  (cytosol)
   Genes: GPI

29. MAR04391, EC 5.3.1.1
   DHAP <=> GAP  (cytosol)
   Genes: TPI1
   Evidence: PMID 1168838, 15262334, 15522269, 1959537, 2339591

30. MAR04521, EC 3.1.3.9
   glucose-6-phosphate + H2O => glucose + Pi  (endoplasmic reticulum)
   Genes: G6PC1 or G6PC3 or G6PC2
   Evidence: PMID 12101013, 12485600, 1662952, 6291517, 6321405, 6935637

31. MAR06410, EC 1.2.4.1
   H+ + lipoamide + pyruvate => CO2 + S-acetyldihydrolipoamide  (mitochondria)
   Genes: (PDHA1 and PDHB) or (PDHA2 and PDHB)
   Evidence: PMID 18032470, 2323578, 2748588

32. MAR06412, EC 2.3.1.12
   CoA + S-acetyldihydrolipoamide => acetyl-CoA + dihydrolipoamide  (mitochondria)
   Genes: (DLD and PDHA1 and DLAT and PDHB) or (DLD and DLAT and PDHA2 and PDHB)
   Evidence: PMID 12108679, 14741190

33. MAR07745, EC 5.1.3.3
   beta-D-glucose <=> glucose  (cytosol)
   Genes: GALM

34. MAR04394, EC 2.7.1.1, 2.7.1.2, 2.7.1.147
   ATP + glucose => ADP + glucose-6-phosphate + H+  (cytosol)
   Genes: GCK or HKDC1 or HK1 or ADPGK or HK2 or HK3
   Evidence: PMID 16906315, 7061426, 7150652, 8717435 Closed in the default model.

35. MAR07746, EC 2.7.1.1, 2.7.1.2
   ATP + beta-D-glucose => ADP + beta-D-glucose-6-phosphate + H+  (cytosol)
   Genes: GCK or HKDC1 or HK1 or HK2 or HK3 Closed in the default model.

36. MAR07747, EC 2.7.1.147
   ADP + beta-D-glucose => AMP + beta-D-glucose-6-phosphate + H+  (cytosol)
   Genes: ADPGK

37. MAR08360, EC 1.11.1.6
   ethanol + H2O2 => acetaldehyde + 2 H2O  (peroxisome)
   Genes: CAT

38. MAR08757
   ethanol + H+ + NADPH + O2 => acetaldehyde + 2 H2O + NADP+  (cytosol)
   Genes: CYP2E1 Closed in the default model.

39. Glycerol-3-Phosphate Dehydrogenase (FAD), Mitochondrial, EC 1.1.99.5
   FAD [mitochondria] + sn-glycerol-3-phosphate [cytosol] => DHAP [cytosol] + FADH2 [mitochondria]
   Genes: GPD2
   Evidence: PMID 11385633, 8549872

40. MAR04355, EC 4.1.2.13
   DHAP + erythrose-4-phosphate => sedoheptulose-1,7-bisphosphate  (cytosol)
   Genes: ALDOC or ALDOB or ALDOA or LOC112694756
   Evidence: PMID 10214945, 2198022, 4052378, 4084320, 6952783

Subsystem: Glycolysis / Gluconeogenesis